One subsystem of Model Exported from COBRA Toolbox (emilpaulitz/PCM), a genome-scale metabolic model of an organism or community that the file does not name: 3 reactions and 4 genes.

1. L-Isoleucine:2-oxoglutarate aminotransferase, EC 2.6.1.42
   alpha-Ketoglutarate, 2-Oxoglutarate + H+, proton + L-Isoleucine <-> Glutamate + (S)-3-Methyl-2-oxopentanoic acid  (chloroplast)
   Genes: LOC103707528

2. (R)-2,3-Dihydroxy-3-methylpentanoate hydro-lyase, EC 4.2.1.9
   (R)-2,3-Dihydroxy-3-methylpentanoate -> H2O, water + (S)-3-Methyl-2-oxopentanoic acid  (chloroplast)
   Genes: LOC103698595 or lcl_NC_052409.1_prot_XP_008778852.2_352

3. pyruvate:2-oxobutanoate acetaldehydetransferase (decarboxylating), EC 2.2.1.6
   Pyruvate + 2 H+, proton + 2-Oxobutanoate -> CO2, carbon dioxide + (S)-2-Aceto-2-hydroxybutanoate  (chloroplast)
   Genes: LOC103713706

Genes: LOC103707528, LOC103698595, lcl_NC_052409.1_prot_XP_008778852.2_352, LOC103713706

Subsystem: MetaCyc:L-isoleucine biosynthesis I (from threonine)